One subsystem of Path2Models BMID000000142154, a genome-scale metabolic model of Chlamydia trachomatis L2b/Canada1: 5 reactions and 6 genes.
The model assigns no subsystems; reactions are grouped by the KEGG pathway of their KEGG reaction, so a group may be only a fragment of its pathway. Arrows are two-way because the pipeline did not curate directions.

1. ATP:L-aspartate 4-phosphotransferase, EC 2.7.2.4
   ATP + L-aspartate(1-) ⇌ 4-phosphonato-L-aspartic acid(2-) + ADP  (intracellular)
   Genes: L2BCAN1_00377 or MetaCyc_GJU4_383_MONOMER or MetaCyc_GJU4_713_MONOMER

2. L-Aspartate-4-semialdehyde:NADP+ oxidoreductase (phosphorylating), EC 1.2.1.11
   H(+) + 4-phosphonato-L-aspartic acid(2-) + NADPH ⇌ L-aspartate 4-semialdehyde + NADP(+) + phosphate  (intracellular)
   Genes: L2BCAN1_00378 or MetaCyc_GJU4_384_MONOMER

3. L-homoserine:NADP+ oxidoreductase, EC 1.1.1.3
   H(+) + L-aspartate 4-semialdehyde + NADPH ⇌ L-homoserine zwitterion + NADP(+)  (intracellular)
   Genes: MetaCyc_GJU4_383_MONOMER

4. 5-Methyltetrahydrofolate:L-homocysteine S-methyltransferase, EC 2.1.1.13, 2.1.1.14
   L-methionine zwitterion + (6S)-5,6,7,8-tetrahydrofolate ⇌ homocysteine zwitterion + 5-methyltetrahydrofolate(2-)  (intracellular)

5. L-cysteate:2-oxoglutarate aminotransferase, EC 2.6.1.1
   2-oxoglutarate + L-cysteate(1-) ⇌ 3-sulfonatopyruvate(2-) + L-glutamate  (intracellular)
   Genes: MetaCyc_GJU4_672_MONOMER

Genes: L2BCAN1_00377, MetaCyc_GJU4_383_MONOMER, MetaCyc_GJU4_713_MONOMER, L2BCAN1_00378, MetaCyc_GJU4_384_MONOMER, MetaCyc_GJU4_672_MONOMER

Subsystem: Cysteine and methionine metabolism